Pathway: Pentose and glucuronate interconversions - Clostridium felsineum DSM 7320
KEGG pathway crw00040
Organism: Clostridium felsineum DSM 7320 (Prokaryotes > Bacteria > Clostridia > Clostridium)
Genes are placed on KEGG's reference pathway by orthology. The organism may not use every step.
Class: Metabolism > Carbohydrate metabolism

Glucuronate degradation, glucuronate => pyruvate + glyceraldehyde-3P (module M00061, complete in this genome):
(1) D-Glucuronate <=> D-Fructuronate (R01482, EC 5.3.1.12). Catalysed by glucuronate isomerase: uxaC (CROST_011590).
(2) D-Fructuronate <=> D-Mannonate. D-Mannonate + NAD+ <=> D-Fructuronate + NADH + H+ (R02454, EC 1.1.1.57). Catalysed by fructuronate reductase: mtlK (CROST_012270).
(3) D-Mannonate <=> 2-Dehydro-3-deoxy-D-gluconate. D-Mannonate <=> 2-Dehydro-3-deoxy-D-gluconate + H2O (R05606, EC 4.2.1.8). Catalysed by mannonate dehydratase: uxuA (CROST_012260).
(4) 2-Dehydro-3-deoxy-D-gluconate <=> 2-Dehydro-3-deoxy-6-phospho-D-gluconate. ATP + 2-Dehydro-3-deoxy-D-gluconate <=> ADP + 2-Dehydro-3-deoxy-6-phospho-D-gluconate (R01541, EC 2.7.1.45). Catalysed by 2-dehydro-3-deoxygluconokinase: kdgK_1 (CROST_007100), kdgK_2 (CROST_034620).
(5) 2-Dehydro-3-deoxy-6-phospho-D-gluconate <=> Pyruvate + D-Glyceraldehyde 3-phosphate. 2-Dehydro-3-deoxy-6-phospho-D-gluconate <=> D-Glyceraldehyde 3-phosphate + Pyruvate (R05605, EC 4.1.2.14). Catalysed by 2-dehydro-3-deoxyphosphogluconate aldolase / (4S)-4-hydroxy-2-oxoglutarate aldolase: kdgA (CROST_042310).

Galacturonate degradation, bacteria, galacturonate => pyruvate + glyceraldehyde-3P (module M00631, complete in this genome):
(1) D-Galacturonate <=> D-Tagaturonate (R01983, EC 5.3.1.12). Catalysed by glucuronate isomerase: uxaC.
(2) D-Tagaturonate => D-Altronate. D-Altronate + NAD+ <=> D-Tagaturonate + NADH + H+ (R02555, EC 1.1.1.58). Catalysed by tagaturonate reductase: uxaB_1 (CROST_011620), uxaB_2 (CROST_038670).
(3) D-Altronate => 2-Dehydro-3-deoxy-D-gluconate. D-Altronate <=> 2-Dehydro-3-deoxy-D-gluconate + H2O (R01540, EC 4.2.1.7). Catalysed by altronate hydrolase: uxaA (CROST_011630).
(4) 2-Dehydro-3-deoxy-D-gluconate <=> 2-Dehydro-3-deoxy-6-phospho-D-gluconate. Reaction R01541 (kdgK_1, kdgK_2), as in step 4 of module M00061.
(5) 2-Dehydro-3-deoxy-6-phospho-D-gluconate <=> Pyruvate + D-Glyceraldehyde 3-phosphate. Reaction R05605 (kdgA), as in step 5 of module M00061.

Further reactions:
  D-Xylulose <=> D-Xylulose 5-phosphate. ATP + D-Xylulose <=> ADP + D-Xylulose 5-phosphate (R01639, EC 2.7.1.17). Catalysed by xylulokinase: xylB_1 (CROST_008090).
  Pectin => Pectate. Pectin + n H2O <=> n Methanol + Pectate (R02362, EC 3.1.1.11). Catalysed by pectinesterase: CROST_008120, pemA_1 (CROST_031500), pemA_2 (CROST_031510), pemA_3 (CROST_031540).
  D-Glucose 1-phosphate => UDP-glucose. UTP + D-Glucose 1-phosphate <=> Diphosphate + UDP-glucose (R00289, EC 2.7.7.9). Catalysed by UTP--glucose-1-phosphate uridylyltransferase: gtaB_1 (CROST_019800), gtaB_2 (CROST_029640).
  L-Xylulose <=> L-Xylulose 1-phosphate. ATP + L-Xylulose <=> ADP + L-Xylulose 1-phosphate (R01902, EC 2.7.1.5). Catalysed by rhamnulokinase: rhaB (CROST_019210).
  L-Xylulose 1-phosphate <=> Glycerone phosphate + Glycolaldehyde (R01785, EC 4.1.2.19). Catalysed by rhamnulose-1-phosphate aldolase: rhaD (CROST_019230).
  Pectate => 4-(4-Deoxy-alpha-D-gluc-4-enuronosyl)-D-galacturonate. Pectate <=> 4-(4-Deoxy-alpha-D-gluc-4-enuronosyl)-D-galacturonate + Pectate (R02361, EC 4.2.2.9). Catalysed by pectate disaccharide-lyase: CROST_043480.
  4-Deoxy-L-threo-hex-4-enopyranuronate <=> 5-Dehydro-4-deoxy-D-glucuronate (R13196, EC 4.2.99.25). Catalysed by unsaturated pyranuronate lyase: CROST_043100.
  2-Dehydro-3-deoxy-D-gluconate <=> (4S)-4,6-Dihydroxy-2,5-dioxohexanoate. 2-Dehydro-3-deoxy-D-gluconate + NAD+ <=> (4S)-4,6-Dihydroxy-2,5-dioxohexanoate + NADH + H+ (R01542, EC 1.1.1.127). Catalysed by 2-dehydro-3-deoxy-D-gluconate 5-dehydrogenase: kduD_1 (CROST_006390).
  D-Ribulose 5-phosphate <=> D-Xylulose 5-phosphate (R01529, EC 5.1.3.1). Catalysed by ribulose-phosphate 3-epimerase: rpe_1 (CROST_007240), rpe_2 (CROST_023070).
  L-Arabinose <=> L-Ribulose (R01761, EC 5.3.1.4). Catalysed by L-arabinose isomerase: araA_1 (CROST_019050), araA_2 (CROST_019090).
  L-Ribulose 5-phosphate <=> L-Xylulose 5-phosphate (R03244, EC 5.1.3.22). Catalysed by L-ribulose-5-phosphate 3-epimerase: ulaE (CROST_007150).
  L-Ribulose 5-phosphate <=> D-Xylulose 5-phosphate (R05850, EC 5.1.3.4). Catalysed by L-ribulose-5-phosphate 4-epimerase: ulaF (CROST_007160), araD (CROST_019040).

Modules complete in this genome:
  Glucuronate degradation, glucuronate => pyruvate + glyceraldehyde-3P (M00061)
  Galacturonate degradation, bacteria, galacturonate => pyruvate + glyceraldehyde-3P (M00631)
